Glyoxylate and dicarboxylate metabolism in an organism or community that the file does not name
Subsystem of new_model_v2 (LewisLabUCSD/celegans_reconciliation), a genome-scale metabolic model of an organism or community that the file does not name. It holds 9 reactions and 6 genes.

- H2O + 2-Phosphoglycolate → Phosphate + glycolate in the cytosol. phosphoglycolate phosphatase, encoded by C53A3.2 or F44E7.2 or K09H11.7.
- O2 + glycolate → Hydrogen peroxide + Glyoxylate in the cytosol. Glycolate:oxygen 2-oxidoreductase, encoded by F41E6.5.
- H2O + Acetyl-CoA + Glyoxylate → H+ + Coenzyme A + L-Malate in the cytosol. malate synthase, encoded by C05E4.9.
- Isocitrate ⇌ Glyoxylate + Succinate in the cytosol. isocitrate lyase, encoded by C05E4.9.
- H+ + Hydroxypyruvate → CO2 + Glycolaldehyde in the cytosol. hydroxypyruvate decarboxylase, encoded by unknown gene.
- Isocitrate ⇌ Succinate + Glyoxylate in the mitochondrion. isocitrate lyase, encoded by C05E4.9.
- Acetyl-CoA + H2O + Glyoxylate → Coenzyme A + H+ + L-Malate in the mitochondrion. malate synthase, encoded by C05E4.9.
- H+ + Hydroxypyruvate → CO2 + Glycolaldehyde in the mitochondrion. hydroxypyruvate decarboxylase, encoded by unknown gene.
- 2-Phosphoglycolate → in the cytosol. Phosphoglycolic acid sink, encoded by NA.

Genes: F41E6.5, C53A3.2, F44E7.2, K09H11.7, C05E4.9, NA